One subsystem of AGORA2 Vibrio mimicus VM223, a genome-scale metabolic model of Vibrio mimicus VM223, version 2.01: 296 reactions (part 2 of 2).

reaction | equation | compartment | EC | gene rule | PMID
Mercury (Hg+2) ABC transporter, periplasmatic | ATP [cytosol] + H2O [cytosol] + Hg2+ [cytosol] => ADP [cytosol] + H+ [cytosol] + Hg2+ [periplasm] + phosphate [cytosol] | several | - | - | -
Hg2+ diffusion extracellular to periplasm | Hg2+ [extracellular space] <=> Hg2+ [periplasm] | several | - | - | -
Hypoxanthine diffusion extracellular to periplasm | Hypoxanthine [extracellular space] <=> Hypoxanthine [periplasm] | several | - | - | -
Hypoxanthine Transport, periplasmatic | Hypoxanthine [periplasm] <=> Hypoxanthine [cytosol] | several | - | - | -
proton diffusion extracellular to periplasm | H+ [extracellular space] <=> H+ [periplasm] | several | - | - | -
L-isoleucine diffusion extracellular to periplasm | L-isoleucine [extracellular space] <=> L-isoleucine [periplasm] | several | - | - | -
L-isoleucine reversible transport via proton symport, periplasmatic | H+ [periplasm] + L-isoleucine [periplasm] <=> H+ [cytosol] + L-isoleucine [cytosol] | several | - | - | -
Transport of L-Isoleucine  via Sodium Symport, periplasmatic | L-isoleucine [periplasm] + Sodium [periplasm] => L-isoleucine [cytosol] + Sodium [cytosol] | several | - | - | -
Indole diffusion extracellular to periplasm | Indole [extracellular space] <=> Indole [periplasm] | several | - | - | -
Indole transport via proton symport, reversible, periplasmatic | H+ [periplasm] + Indole [periplasm] <=> H+ [cytosol] + Indole [cytosol] | several | - | - | -
potassium diffusion extracellular to periplasm | potassium [extracellular space] <=> potassium [periplasm] | several | - | - | -
potassium transport via uniport reversible (facilitated diffusion), periplasmatic | potassium [periplasm] <=> potassium [cytosol] | several | - | - | -
potassium proton antiporter irreversible, periplasmatic | H+ [periplasm] + potassium [cytosol] => H+ [cytosol] + potassium [periplasm] | several | - | - | -
Lactulose diffusion extracellular to periplasm | Lactulose [extracellular space] <=> Lactulose [periplasm] | several | - | - | -
Lactulose transport via proton symport, periplasmatic | H+ [periplasm] + Lactulose [periplasm] <=> H+ [cytosol] + Lactulose [cytosol] | several | - | - | -
D-lactate diffusion extracellular to periplasm | D-lactate [extracellular space] <=> D-lactate [periplasm] | several | - | - | -
D-Lactate Transport via Proton Symport, periplasmatic | H+ [periplasm] + D-lactate [periplasm] <=> H+ [cytosol] + D-lactate [cytosol] | several | - | - | -
L-lactate diffusion extracellular to periplasm | L-lactate [extracellular space] <=> L-lactate [periplasm] | several | - | - | -
L-Lactate Reversible Transport via Proton Symport, periplasmatic | H+ [periplasm] + L-lactate [periplasm] <=> H+ [cytosol] + L-lactate [cytosol] | several | - | - | -
L-leucine diffusion extracellular to periplasm | L-leucine [extracellular space] <=> L-leucine [periplasm] | several | - | - | -
L-leucine reversible transport via proton symport, periplasmatic | H+ [periplasm] + L-leucine [periplasm] <=> H+ [cytosol] + L-leucine [cytosol] | several | - | - | -
Transport of L-Leucine via Sodium Symport, periplasmatic | L-leucine [periplasm] + Sodium [periplasm] => L-leucine [cytosol] + Sodium [cytosol] | several | - | - | -
Glycodeoxycholic Acid diffusion extracellular to periplasm | Glycodeoxycholic Acid [extracellular space] <=> Glycodeoxycholic Acid [periplasm] | several | - | - | -
Maltohexaose diffusion extracellular to periplasm | Maltohexaose [extracellular space] <=> Maltohexaose [periplasm] | several | - | - | -
maltohexaose transport via ABC system, periplasmatic | ATP [cytosol] + H2O [cytosol] + Maltohexaose [periplasm] => ADP [cytosol] + H+ [cytosol] + Maltohexaose [cytosol] + phosphate [cytosol] | several | - | - | -
maltotriose diffusion extracellular to periplasm | maltotriose [extracellular space] <=> maltotriose [periplasm] | several | - | - | -
Maltotriose transport via ABC system, periplasmatic | ATP [cytosol] + H2O [cytosol] + maltotriose [periplasm] => ADP [cytosol] + H+ [cytosol] + maltotriose [cytosol] + phosphate [cytosol] | several | 3.6.3 | - | -
Maltose diffusion extracellular to periplasm | Maltose [extracellular space] <=> Maltose [periplasm] | several | - | - | -
maltose transport via ABC system, periplasmatic | ATP [cytosol] + H2O [cytosol] + Maltose [periplasm] => ADP [cytosol] + H+ [cytosol] + Maltose [cytosol] + phosphate [cytosol] | several | 3.6.3.19 | - | -
maltose transport via PEP:Pyr PTS, periplasmatic | Maltose [periplasm] + Phosphoenolpyruvate [cytosol] => Maltose 6-phosphate [cytosol] + Pyruvate [cytosol] | several | - | - | -
mannotriose (beta-1,4) diffusion extracellular to periplasm | mannotriose (beta-1,4) [extracellular space] <=> mannotriose (beta-1,4) [periplasm] | several | - | - | -
mannotriose transport via ABC transporter, periplasmatic | ATP [cytosol] + H2O [cytosol] + mannotriose (beta-1,4) [periplasm] => ADP [cytosol] + H+ [cytosol] + mannotriose (beta-1,4) [cytosol] + phosphate [cytosol] | several | - | - | -
D-Mannose diffusion extracellular to periplasm | D-Mannose [extracellular space] <=> D-Mannose [periplasm] | several | - | - | -
mannose transport via ABC transporter, periplasmatic | ATP [cytosol] + H2O [cytosol] + D-Mannose [periplasm] => ADP [cytosol] + H+ [cytosol] + D-Mannose [cytosol] + phosphate [cytosol] | several | - | - | -
D-mannose transport via PEP:Pyr PTS, periplasmatic | D-Mannose [periplasm] + Phosphoenolpyruvate [cytosol] => D-Mannose 6-phosphate [cytosol] + Pyruvate [cytosol] | several | - | - | -
methanol diffusion extracellular to periplasm | methanol [extracellular space] <=> methanol [periplasm] | several | - | - | -
Methanol Diffusion, periplasmatic | methanol [periplasm] <=> methanol [cytosol] | several | - | - | -
L-methionyl-L-alanine diffusion extracellular to periplasm | L-methionyl-L-alanine [extracellular space] <=> L-methionyl-L-alanine [periplasm] | several | - | - | -
L-methionyl-L-alanine transport via ABC system, periplasmatic | ATP [cytosol] + H2O [cytosol] + L-methionyl-L-alanine [periplasm] => ADP [cytosol] + H+ [cytosol] + L-methionyl-L-alanine [cytosol] + phosphate [cytosol] | several | - | - | -
L-methionine-R-sulfoxide diffusion extracellular to periplasm | L-methionine-R-sulfoxide [extracellular space] <=> L-methionine-R-sulfoxide [periplasm] | several | - | - | -
L-methionine R-oxide transport via ABC system, periplasmatic | ATP [cytosol] + H2O [cytosol] + L-methionine-R-sulfoxide [periplasm] => ADP [cytosol] + H+ [cytosol] + L-methionine-R-sulfoxide [cytosol] + phosphate [cytosol] | several | - | - | -
L-Methionine Sulfoxide diffusion extracellular to periplasm | L-Methionine Sulfoxide [extracellular space] <=> L-Methionine Sulfoxide [periplasm] | several | - | - | -
L-methionine S-oxide transport via ABC system, periplasmatic | ATP [cytosol] + H2O [cytosol] + L-Methionine Sulfoxide [periplasm] => ADP [cytosol] + H+ [cytosol] + L-Methionine Sulfoxide [cytosol] + phosphate [cytosol] | several | - | - | -
D-Methionine diffusion extracellular to periplasm | D-Methionine [extracellular space] <=> D-Methionine [periplasm] | several | - | - | -
D-methionine transport via ABC system, periplasmatic | ATP [cytosol] + H2O [cytosol] + D-Methionine [periplasm] => ADP [cytosol] + H+ [cytosol] + D-Methionine [cytosol] + phosphate [cytosol] | several | - | - | -
L-methionine diffusion extracellular to periplasm | L-methionine [extracellular space] <=> L-methionine [periplasm] | several | - | - | -
L-methionine transport via ABC system, periplasmatic | ATP [cytosol] + H2O [cytosol] + L-methionine [periplasm] => ADP [cytosol] + H+ [cytosol] + L-methionine [cytosol] + phosphate [cytosol] | several | - | - | -
L-methionine reversible transport via proton symport, periplasmatic | H+ [periplasm] + L-methionine [periplasm] <=> H+ [cytosol] + L-methionine [cytosol] | several | - | - | -
magnesium diffusion extracellular to periplasm | magnesium [extracellular space] <=> magnesium [periplasm] | several | - | - | -
magnesium transport via ABC system, periplasmatic | ATP [cytosol] + H2O [cytosol] + magnesium [periplasm] => ADP [cytosol] + H+ [cytosol] + magnesium [cytosol] + phosphate [cytosol] | several | - | - | -
magnesium transport in/out via permease (no H+), periplasmatic | magnesium [cytosol] <=> magnesium [periplasm] | several | - | - | -
Menaquinone Secretion/ Uptake (Menaquinone 8), periplasmatic | Menaquinone 8 [cytosol] <=> Menaquinone 8 [periplasm] | several | - | - | -
Menaquinone 8 diffusion extracellular to periplasm | Menaquinone 8 [extracellular space] <=> Menaquinone 8 [periplasm] | several | - | - | -
Mn2+ diffusion extracellular to periplasm | Mn2+ [extracellular space] <=> Mn2+ [periplasm] | several | - | - | -
manganese transport in via proton symport, periplasmatic | H+ [periplasm] + Mn2+ [periplasm] => H+ [cytosol] + Mn2+ [cytosol] | several | - | - | -
D-Mannitol diffusion extracellular to periplasm | D-Mannitol [extracellular space] <=> D-Mannitol [periplasm] | several | - | - | -
mannitol transport via PEP:Pyr PTS, periplasmatic | D-Mannitol [periplasm] + Phosphoenolpyruvate [cytosol] => D-Mannitol 1-phosphate [cytosol] + Pyruvate [cytosol] | several | - | - | -
Sodium diffusion extracellular to periplasm | Sodium [extracellular space] <=> Sodium [periplasm] | several | - | - | -
Sodium Proton Antiporter (H:Na Is 1:1), periplasmatic | H+ [periplasm] + Sodium [cytosol] <=> H+ [cytosol] + Sodium [periplasm] | several | - | - | -
Nitrosochloramphenicol diffusion extracellular to periplasm | Nitrosochloramphenicol [extracellular space] <=> Nitrosochloramphenicol [periplasm] | several | - | - | -
Nitrosochloramphenicol transport, reversible, hypothetical reaction, periplasmatic | Nitrosochloramphenicol [periplasm] <=> Nitrosochloramphenicol [cytosol] | several | - | - | -
Transport of Ammonium ion, periplasmatic | Ammonium [periplasm] <=> Ammonium [cytosol] | several | - | - | -
Ammonium diffusion extracellular to periplasm | Ammonium [extracellular space] <=> Ammonium [periplasm] | several | - | - | -
NMN diffusion extracellular to periplasm | NMN [extracellular space] <=> NMN [periplasm] | several | - | - | -
NMN permease, periplasmatic | NMN [periplasm] => NMN [cytosol] | several | - | - | -
Nitrite diffusion extracellular to periplasm | Nitrite [extracellular space] <=> Nitrite [periplasm] | several | - | - | -
Nitrate diffusion extracellular to periplasm | Nitrate [extracellular space] <=> Nitrate [periplasm] | several | - | - | -
Nitrazepam, Benzalin, Neozepam diffusion extracellular to periplasm | Nitrazepam, Benzalin, Neozepam [extracellular space] <=> Nitrazepam, Benzalin, Neozepam [periplasm] | several | - | - | -
Nitrazepam transport, reversible, hypothetical reaction, periplasmatic | Nitrazepam, Benzalin, Neozepam [periplasm] <=> Nitrazepam, Benzalin, Neozepam [cytosol] | several | - | - | -
O2 transport in via diffusion, periplasmatic | O2 [periplasm] => O2 [cytosol] | several | - | - | -
O2 diffusion extracellular to periplasm | O2 [extracellular space] <=> O2 [periplasm] | several | - | - | -
octadecanoate (n-C18:0) diffusion extracellular to periplasm | octadecanoate (n-C18:0) [extracellular space] <=> octadecanoate (n-C18:0) [periplasm] | several | - | - | -
Octadecanoate transport via proton symport, periplasmatic | H+ [periplasm] + octadecanoate (n-C18:0) [periplasm] => H+ [cytosol] + octadecanoate (n-C18:0) [cytosol] | several | - | - | -
Lead diffusion extracellular to periplasm | Lead [extracellular space] <=> Lead [periplasm] | several | - | - | -
Lead (Pb+2) ABC transporter, periplasmatic | ATP [cytosol] + H2O [cytosol] + Lead [cytosol] => ADP [cytosol] + H+ [cytosol] + Lead [periplasm] + phosphate [cytosol] | several | - | - | -
p-Cresol diffusion extracellular to periplasm | p-Cresol [extracellular space] <=> p-Cresol [periplasm] | several | - | - | -
p-cresol transport via proton symport, periplasmatic | H+ [periplasm] + p-Cresol [periplasm] <=> H+ [cytosol] + p-Cresol [cytosol] | several | - | - | -
Protoheme diffusion extracellular to periplasm | Protoheme [extracellular space] <=> Protoheme [periplasm] | several | - | - | -
Heme transport via ABC system, periplasmatic | ATP [cytosol] + H2O [cytosol] + Protoheme [periplasm] => ADP [cytosol] + H+ [cytosol] + Protoheme [cytosol] + phosphate [cytosol] | several | - | - | -
L-phenylalanine diffusion extracellular to periplasm | L-phenylalanine [extracellular space] <=> L-phenylalanine [periplasm] | several | - | - | -
L-phenylalanine reversible transport via proton symport, periplasmatic | H+ [periplasm] + L-phenylalanine [periplasm] <=> H+ [cytosol] + L-phenylalanine [cytosol] | several | - | - | -
Pimelate diffusion extracellular to periplasm | Pimelate [extracellular space] <=> Pimelate [periplasm] | several | - | - | -
pimelate transport via diffusion, reversible, periplasmatic | Pimelate [periplasm] <=> Pimelate [cytosol] | several | - | - | -
phosphate transport via ABC system, periplasmatic | ATP [cytosol] + H2O [cytosol] + phosphate [periplasm] => ADP [cytosol] + H+ [cytosol] + 2 phosphate [cytosol] | several | - | - | -
PIt6b irreversible, periplasmatic | H+ [periplasm] + phosphate [periplasm] => H+ [cytosol] + phosphate [cytosol] | several | - | - | -
PIt7ir, periplasmatic | 3 Sodium [periplasm] + phosphate [periplasm] => 3 Sodium [cytosol] + phosphate [cytosol] | several | - | - | -
hydrogenphosphate diffusion extracellular to periplasm | phosphate [extracellular space] <=> phosphate [periplasm] | several | - | - | -
(R)-Pantothenate diffusion extracellular to periplasm | (R)-Pantothenate [extracellular space] <=> (R)-Pantothenate [periplasm] | several | - | - | -
Pantothenate sodium symporter, periplasmatic | Sodium [periplasm] + (R)-Pantothenate [periplasm] => Sodium [cytosol] + (R)-Pantothenate [cytosol] | several | - | - | -
Diphosphate exporter, periplasmatic | Diphosphate [cytosol] => Diphosphate [periplasm] | several | - | - | -
Diphosphate diffusion extracellular to periplasm | Diphosphate [extracellular space] <=> Diphosphate [periplasm] | several | - | - | -
Phenylpropanoate diffusion extracellular to periplasm | Phenylpropanoate [extracellular space] <=> Phenylpropanoate [periplasm] | several | - | - | -
3-phenylpropionate transport via proton symport, reversible, periplasmatic | H+ [periplasm] + Phenylpropanoate [periplasm] <=> H+ [cytosol] + Phenylpropanoate [cytosol] | several | - | - | -
L-proline diffusion extracellular to periplasm | L-proline [extracellular space] <=> L-proline [periplasm] | several | - | - | -
proline transporter, periplasmatic | Sodium [periplasm] + L-proline [periplasm] <=> Sodium [cytosol] + L-proline [cytosol] | several | - | - | -
Putrescine diffusion extracellular to periplasm | Putrescine [extracellular space] <=> Putrescine [periplasm] | several | - | - | -
Putrescine-ABC transport, periplasmatic | ATP [cytosol] + H2O [cytosol] + Putrescine [periplasm] => ADP [cytosol] + H+ [cytosol] + phosphate [cytosol] + Putrescine [cytosol] | several | 3.6.3.31 | - | -
putrescine transport in via proton symport, periplasmatic | H+ [periplasm] + Putrescine [periplasm] => H+ [cytosol] + Putrescine [cytosol] | several | - | - | -
Riboflavin diffusion extracellular to periplasm | Riboflavin [extracellular space] <=> Riboflavin [periplasm] | several | - | - | -
Riboflavin transport in via sodium symport reversible, periplasmatic | Sodium [periplasm] + Riboflavin [periplasm] <=> Sodium [cytosol] + Riboflavin [cytosol] | several | - | - | -
D-ribose diffusion extracellular to periplasm | D-ribose [extracellular space] <=> D-ribose [periplasm] | several | - | - | -
D-ribose transport via ABC system, periplasmatic | ATP [cytosol] + H2O [cytosol] + D-ribose [periplasm] => ADP [cytosol] + H+ [cytosol] + phosphate [cytosol] + D-ribose [cytosol] | several | 3.6.3.17 | - | -
D-ribose transport out via ABC system, periplasmatic | ATP [cytosol] + H2O [cytosol] + D-ribose [cytosol] => ADP [cytosol] + H+ [cytosol] + phosphate [cytosol] + D-ribose [periplasm] | several | - | - | -
Salicin diffusion extracellular to periplasm | Salicin [extracellular space] <=> Salicin [periplasm] | several | - | - | -
salicin transport via PEP:Pyr PTS, periplasmatic | Phosphoenolpyruvate [cytosol] + Salicin [periplasm] => Pyruvate [cytosol] + Salicin 6-phosphate [cytosol] | several | - | - | -
D-glucitol diffusion extracellular to periplasm | D-glucitol [extracellular space] <=> D-glucitol [periplasm] | several | - | - | -
D sorbitol transport via PEPPyr PTS, periplasmatic | Phosphoenolpyruvate [cytosol] + D-glucitol [periplasm] => Pyruvate [cytosol] + D-Sorbitol 6-phosphate [cytosol] | several | - | - | -
L-serine diffusion extracellular to periplasm | L-serine [extracellular space] <=> L-serine [periplasm] | several | - | - | -
Major Facilitator (Mfs) Tcdb:2.A.18.8.1, periplasmatic | H+ [periplasm] + L-serine [periplasm] => H+ [cytosol] + L-serine [cytosol] | several | - | - | -
Major Facilitator (Mfs) Tcdb:2.A.1.44.1, periplasmatic | L-serine [periplasm] <=> L-serine [cytosol] | several | - | - | -
Siroheme diffusion extracellular to periplasm | Siroheme [extracellular space] <=> Siroheme [periplasm] | several | - | - | -
Siroheme transport via ABC system, periplasmatic | ATP [cytosol] + H2O [cytosol] + Siroheme [periplasm] => ADP [cytosol] + H+ [cytosol] + phosphate [cytosol] + Siroheme [cytosol] | several | - | - | -
sulfate diffusion extracellular to periplasm | sulfate [extracellular space] <=> sulfate [periplasm] | several | - | - | -
sulfate transport in via proton symport, periplasmatic | H+ [periplasm] + sulfate [periplasm] <=> H+ [cytosol] + sulfate [cytosol] | several | - | - | -
sulfate transport via ABC system, periplasmatic | ATP [cytosol] + H2O [cytosol] + sulfate [periplasm] => ADP [cytosol] + H+ [cytosol] + phosphate [cytosol] + sulfate [cytosol] | several | 3.6.3.25 | - | -
Spermidine diffusion extracellular to periplasm | Spermidine [extracellular space] <=> Spermidine [periplasm] | several | - | - | -
spermidine transport via ABC system, periplasmatic | ATP [cytosol] + H2O [cytosol] + Spermidine [periplasm] => ADP [cytosol] + H+ [cytosol] + phosphate [cytosol] + Spermidine [cytosol] | several | 3.6.3.31 | - | -
Stachyose diffusion extracellular to periplasm | Stachyose [extracellular space] <=> Stachyose [periplasm] | several | - | - | -
stachyose transport via ABC system (import), periplasmatic | ATP [cytosol] + H2O [cytosol] + Stachyose [periplasm] => ADP [cytosol] + H+ [cytosol] + phosphate [cytosol] + Stachyose [cytosol] | several | - | - | -
Succinate diffusion extracellular to periplasm | Succinate [extracellular space] <=> Succinate [periplasm] | several | - | - | -
succinate transport via proton symport, periplasmatic | H+ [periplasm] + Succinate [periplasm] <=> H+ [cytosol] + Succinate [cytosol] | several | - | - | -
Sucrose diffusion extracellular to periplasm | Sucrose [extracellular space] <=> Sucrose [periplasm] | several | - | - | -
sucrose transport via PEP:Pyr PTS, periplasmatic | Phosphoenolpyruvate [cytosol] + Sucrose [periplasm] => Pyruvate [cytosol] + Sucrose 6-phosphate [cytosol] | several | - | - | -
Taurine diffusion extracellular to periplasm | Taurine [extracellular space] <=> Taurine [periplasm] | several | - | - | -
taurine transport via ABC system, periplasmatic | ATP [cytosol] + H2O [cytosol] + Taurine [periplasm] => ADP [cytosol] + H+ [cytosol] + phosphate [cytosol] + Taurine [cytosol] | several | 3.6.3.36 | - | -
Taurocholate diffusion extracellular to periplasm | taurocholate [extracellular space] <=> taurocholate [periplasm] | several | - | - | -
taurochenodeoxycholate diffusion extracellular to periplasm | taurochenodeoxycholate [extracellular space] <=> taurochenodeoxycholate [periplasm] | several | - | - | -
Taurodeoxycholic acid diffusion extracellular to periplasm | Taurodeoxycholic acid [extracellular space] <=> Taurodeoxycholic acid [periplasm] | several | - | - | -
Thiamin diffusion extracellular to periplasm | Thiamin [extracellular space] <=> Thiamin [periplasm] | several | - | - | -
thiamine transport via ABC system, periplasmatic | ATP [cytosol] + H2O [cytosol] + Thiamin [periplasm] => ADP [cytosol] + H+ [cytosol] + phosphate [cytosol] + Thiamin [cytosol] | several | - | - | -
Trimethylamine N-oxide diffusion extracellular to periplasm | Trimethylamine N-oxide [extracellular space] <=> Trimethylamine N-oxide [periplasm] | several | - | - | -
trimethylamine diffusion extracellular to periplasm | trimethylamine [extracellular space] <=> trimethylamine [periplasm] | several | - | - | -
Trehalose diffusion extracellular to periplasm | Trehalose [extracellular space] <=> Trehalose [periplasm] | several | - | - | -
trehalose transport via PEP:Pyr PTS, periplasmatic | Phosphoenolpyruvate [cytosol] + Trehalose [periplasm] => Pyruvate [cytosol] + alpha,alpha-Trehalose 6-phosphate [cytosol] | several | 2.7.1.69 | - | -
L-tryptophan diffusion extracellular to periplasm | L-tryptophan [extracellular space] <=> L-tryptophan [periplasm] | several | - | - | -
L-tryptophan reversible transport via proton symport, periplasmatic | H+ [periplasm] + L-tryptophan [periplasm] <=> H+ [cytosol] + L-tryptophan [cytosol] | several | - | - | -
thiosulfate(2-) diffusion extracellular to periplasm | thiosulfate(2-) [extracellular space] <=> thiosulfate(2-) [periplasm] | several | - | - | -
thiosulfate transport via ABC system, periplasmatic | ATP [cytosol] + H2O [cytosol] + thiosulfate(2-) [periplasm] => ADP [cytosol] + H+ [cytosol] + phosphate [cytosol] + thiosulfate(2-) [cytosol] | several | 3.6.3.25 | - | -
tetradecanoate (n-C14:0) diffusion extracellular to periplasm | tetradecanoate (n-C14:0) [extracellular space] <=> tetradecanoate (n-C14:0) [periplasm] | several | - | - | -
Tetradecanoate transport via proton symport, periplasmatic | H+ [periplasm] + tetradecanoate (n-C14:0) [periplasm] => H+ [cytosol] + tetradecanoate (n-C14:0) [cytosol] | several | - | - | -
L-tyrosine diffusion extracellular to periplasm | L-tyrosine [extracellular space] <=> L-tyrosine [periplasm] | several | - | - | -
L-tyrosine reversible transport via proton symport, periplasmatic | H+ [periplasm] + L-tyrosine [periplasm] <=> H+ [cytosol] + L-tyrosine [cytosol] | several | - | - | -
uracil diffusion extracellular to periplasm | uracil [extracellular space] <=> uracil [periplasm] | several | - | - | -
uracil transport in via proton symport, periplasmatic | H+ [periplasm] + uracil [periplasm] => H+ [cytosol] + uracil [cytosol] | several | - | - | -
L-valine diffusion extracellular to periplasm | L-valine [extracellular space] <=> L-valine [periplasm] | several | - | - | -
L-valine reversible transport via proton symport, periplasmatic | H+ [periplasm] + L-valine [periplasm] <=> H+ [cytosol] + L-valine [cytosol] | several | - | - | -
L-Valine Transport in via Sodium Symport, periplasmatic | Sodium [periplasm] + L-valine [periplasm] => Sodium [cytosol] + L-valine [cytosol] | several | - | - | -
Xanthine diffusion extracellular to periplasm | Xanthine [extracellular space] <=> Xanthine [periplasm] | several | - | - | -
xanthine transport in via proton symport, periplasmatic | H+ [periplasm] + Xanthine [periplasm] => H+ [cytosol] + Xanthine [cytosol] | several | - | - | -
Zinc diffusion extracellular to periplasm | Zinc [extracellular space] <=> Zinc [periplasm] | several | - | - | -
zinc transport via ABC system, periplasmatic | ATP [cytosol] + H2O [cytosol] + Zinc [periplasm] => ADP [cytosol] + H+ [cytosol] + phosphate [cytosol] + Zinc [cytosol] | several | 3.6.3.5 | - | -

Subsystem: Transport, periplasmatic